Citric Acid Cycle in Bacillus subtilis subsp. subtilis str. 168
Subsystem of ah1.chip10.200301_constrained (YahyaFarooqi/AntiGEM), a genome-scale metabolic model of Bacillus subtilis subsp. subtilis str. 168. It holds 5 reactions and 10 genes.
The model file names no subsystems; reactions are grouped by the subsystem or pathway that their identifiers have in BiGG, VMH, KEGG or MetaCyc, so a group may be only a fragment of its pathway.

1. 2-Oxogluterate dehydrogenase, EC 1.2.1.52, 2.3.1.61, 1.8.1.4, 1.2.4.2
   2-Oxoglutarate + CoA + NAD+ -> CO2 + NADH + Succinyl-CoA  (cytosol)
   Genes: odhA and odhB and pdhD

2. Succinyl-CoA synthetase (ADP-forming), EC 6.2.1.5
   ADP + Phosphate + Succinyl-CoA -> ATP + CoA + Succinate  (cytosol)
   Genes: sucC and sucD

3. Succinate dehydrogenase, EC 1.3.5.1
   FAD + Succinate -> FADH2 + Fumarate  (cytosol)
   Genes: sdhC and sdhA and sdhB

4. Fumarase, EC 4.2.1.2
   Fumarate + H2O -> L-Malate  (cytosol)
   Genes: fumC

5. Malate dehydrogenase, EC 1.1.1.37, 1.1.1.299
   L-Malate + NAD+ -> H+ + NADH + Oxaloacetate  (cytosol)
   Genes: mdh

Genes: odhA, odhB, pdhD, fumC, mdh, sdhC, sdhA, sdhB, sucC, sucD